Pathway: Pentose phosphate pathway - Synechocystis sp. PCC 6714
KEGG pathway syj00030
Organism: Synechocystis sp. PCC 6714 (Prokaryotes > Bacteria > Cyanobacteriota > Synechocystis)
Derived from the reference map by orthology, which does not show that the pathway is active here.
Class: Metabolism > Carbohydrate metabolism

The pentose phosphate pathway is a process of glucose turnover that produces NADPH as reducing equivalents and pentoses as essential parts of nucleotides. There are two different phases in the pathway. One is irreversible oxidative phase in which glucose-6P is converted to ribulose-5P by oxidative decarboxylation, and NADPH is generated. The other is reversible non-oxidative phase in which phosphorylated sugars are interconverted to generate xylulose-5P, ribulose-5P, and ribose-5P. Phosphoribosyl pyrophosphate (PRPP) formed from ribose-5P is an activated compound used in the biosynthesis of histidine and purine/pyrimidine nucleotides. This pathway map also shows the Entner-Doudoroff pathway where 6-P-gluconate is dehydrated and then cleaved into pyruvate and glyceraldehyde-3P.

Pentose phosphate pathway (Pentose phosphate cycle) (module M00004, complete in this genome)
Step 1: beta-D-Glucose 6-phosphate => D-Glucono-1,5-lactone 6-phosphate. beta-D-Glucose 6-phosphate + NADP+ <=> D-Glucono-1,5-lactone 6-phosphate + NADPH + H+ (R02736, EC 1.1.1.363, 1.1.1.49). Catalysed by glucose-6-phosphate 1-dehydrogenase: zwf (D082_30980). Alternatively: beta-D-Glucose 6-phosphate + NAD+ <=> D-Glucono-1,5-lactone 6-phosphate + NADH + H+ (R10907, EC 1.1.1.363). Catalysed by glucose-6-phosphate 1-dehydrogenase: zwf.
Step 2: D-Glucono-1,5-lactone 6-phosphate => 6-Phospho-D-gluconate. D-Glucono-1,5-lactone 6-phosphate + H2O <=> 6-Phospho-D-gluconate (R02035, EC 3.1.1.31). Catalysed by 6-phosphogluconolactonase: devB (D082_02900).
Step 3: 6-Phospho-D-gluconate => D-Ribulose 5-phosphate. 6-Phospho-D-gluconate + NADP+ <=> D-Ribulose 5-phosphate + CO2 + NADPH + H+ (R01528, EC 1.1.1.44). Catalysed by 6-phosphogluconate dehydrogenase: gnd (D082_27060). Alternatively: 6-Phospho-D-gluconate + NAD+ <=> D-Ribulose 5-phosphate + CO2 + NADH + H+ (R10221, EC 1.1.1.343). Catalysed by 6-phosphogluconate dehydrogenase: gnd.
Step 4: D-Ribulose 5-phosphate <=> D-Xylulose 5-phosphate (R01529, EC 5.1.3.1). Catalysed by ribulose-phosphate 3-epimerase: rpe (D082_08490).
Step 5: From the product of step 3: D-Ribulose 5-phosphate <=> D-Ribose 5-phosphate. D-Ribose 5-phosphate <=> D-Ribulose 5-phosphate (R01056, EC 5.3.1.6). Catalysed by ribose 5-phosphate isomerase A: rpiA (D082_07160); ribose 5-phosphate isomerase B: rpiB (D082_26580).
Step 6: D-Ribose 5-phosphate + D-Xylulose 5-phosphate <=> Sedoheptulose 7-phosphate + D-Glyceraldehyde 3-phosphate. Sedoheptulose 7-phosphate + D-Glyceraldehyde 3-phosphate <=> D-Ribose 5-phosphate + D-Xylulose 5-phosphate (R01641, EC 2.2.1.1). Catalysed by transketolase: tktA (D082_24910).
Step 7: Sedoheptulose 7-phosphate + D-Glyceraldehyde 3-phosphate <=> D-Erythrose 4-phosphate + D-Fructose 6-phosphate (R08575, EC 2.2.1.2). Catalysed by transaldolase: talB (D082_20970).
Step 8: D-Erythrose 4-phosphate + D-Xylulose 5-phosphate <=> D-Fructose 6-phosphate + D-Glyceraldehyde 3-phosphate. D-Fructose 6-phosphate + D-Glyceraldehyde 3-phosphate <=> D-Erythrose 4-phosphate + D-Xylulose 5-phosphate (R01067, EC 2.2.1.1). Catalysed by transketolase: tktA.
Step 9: D-Fructose 6-phosphate <=> alpha-D-Glucose 6-phosphate. alpha-D-Glucose 6-phosphate <=> D-Fructose 6-phosphate (R13199, EC 5.3.1.9). Catalysed by glucose-6-phosphate isomerase: pgi (D082_29530).
Step 10: alpha-D-Glucose 6-phosphate <=> beta-D-Glucose 6-phosphate (R02739, EC 5.3.1.9). Catalysed by glucose-6-phosphate isomerase: pgi.

Formaldehyde assimilation, ribulose monophosphate pathway (module M00345, partly present)
Step 1: D-Ribulose 5-phosphate + Formaldehyde <=> D-arabino-Hex-3-ulose 6-phosphate. Reaction R05338. No gene is listed for this step.
Step 2: D-arabino-Hex-3-ulose 6-phosphate <=> D-Fructose 6-phosphate. Reaction R05339. No gene is listed for this step.
Step 3: D-Fructose 6-phosphate => D-Fructose 1,6-bisphosphate. ATP + D-Fructose 6-phosphate <=> ADP + D-Fructose 1,6-bisphosphate (R00756, EC 2.7.1.11). Catalysed by ATP-dependent phosphofructokinase / diphosphate-dependent phosphofructokinase: pfkA (D082_16980), pfkA (D082_24860).
Step 4: D-Fructose 1,6-bisphosphate <=> D-Glyceraldehyde 3-phosphate. D-Fructose 1,6-bisphosphate <=> Glycerone phosphate + D-Glyceraldehyde 3-phosphate (R01068, EC 4.1.2.13). Catalysed by fructose-bisphosphate aldolase, class I: fda (D082_20570); fructose-bisphosphate aldolase, class II: fbaA (D082_05840).

Further reactions
- 2-Dehydro-3-deoxy-6-phospho-D-gluconate <=> D-Glyceraldehyde 3-phosphate + Pyruvate (R05605, EC 4.1.2.14). Catalysed by 2-dehydro-3-deoxyphosphogluconate aldolase / (4S)-4-hydroxy-2-oxoglutarate aldolase: eda (D082_29330).
- D-Ribose 5-phosphate <=> 5-Phospho-alpha-D-ribose 1-diphosphate. ATP + D-Ribose 5-phosphate <=> AMP + 5-Phospho-alpha-D-ribose 1-diphosphate (R01049, EC 2.7.6.1). Catalysed by ribose-phosphate pyrophosphokinase: prsA (D082_05400).
- D-Xylulose 5-phosphate => D-Glyceraldehyde 3-phosphate. D-Xylulose 5-phosphate + Orthophosphate <=> Acetyl phosphate + D-Glyceraldehyde 3-phosphate + H2O (R01621, EC 4.1.2.9). Catalysed by xylulose-5-phosphate/fructose-6-phosphate phosphoketolase: Xylulose-5-phosphate phosphoketolase (D082_28880).
- D-Fructose 6-phosphate <=> D-Fructose 1,6-bisphosphate. Diphosphate + D-Fructose 6-phosphate <=> Orthophosphate + D-Fructose 1,6-bisphosphate (R00764, EC 2.7.1.90). Catalysed by ATP-dependent phosphofructokinase / diphosphate-dependent phosphofructokinase: pfkA.
- D-Fructose 1,6-bisphosphate => D-Fructose 6-phosphate. D-Fructose 1,6-bisphosphate + H2O <=> D-Fructose 6-phosphate + Orthophosphate (R00762, EC 3.1.3.11). Catalysed by fructose-1,6-bisphosphatase I: fbpII (D082_32800); fructose-1,6-bisphosphatase II / sedoheptulose-1,7-bisphosphatase: fbpI (D082_10870).
- alpha-D-Glucose 6-phosphate <=> beta-D-Fructose 6-phosphate (R02740, EC 5.3.1.9). Catalysed by glucose-6-phosphate isomerase: pgi.
- alpha-D-Ribose 1-phosphate <=> D-Ribose 5-phosphate (R01057, EC 5.4.2.2). Catalysed by phosphoglucomutase: pgm (D082_30550).
- beta-D-Glucose <=> D-Glucono-1,5-lactone. beta-D-Glucose + NAD+ <=> D-Glucono-1,5-lactone + NADH + H+ (R01520, EC 1.1.1.47). Catalysed by glucose 1-dehydrogenase: gdh (D082_18530).
- beta-D-Glucose <=> D-Glucono-1,5-lactone. beta-D-Glucose + NADP+ <=> D-Glucono-1,5-lactone + NADPH + H+ (R01521, EC 1.1.1.47). Catalysed by glucose 1-dehydrogenase: gdh.
- 2-Deoxy-D-ribose 5-phosphate <=> D-Glyceraldehyde 3-phosphate. 2-Deoxy-D-ribose 5-phosphate <=> D-Glyceraldehyde 3-phosphate + Acetaldehyde (R01066, EC 4.1.2.4). Catalysed by deoxyribose-phosphate aldolase: deoC (D082_19480).

Modules complete in this genome
- Pentose phosphate pathway (Pentose phosphate cycle) (M00004)
- PRPP biosynthesis, ribose-5P => PRPP (M00005)
- Pentose phosphate pathway, oxidative phase, glucose-6P => ribulose-5P (M00006)
- Pentose phosphate pathway, non-oxidative phase, fructose-6P => ribose-5P (M00007)
